iEhel (maureencarey/paradigm): Glycine, serine and threonine metabolism
Organism: an organism or community that the file does not name
3 reactions.
The model file names no subsystems; reactions are grouped by the subsystem or pathway that their identifiers have in BiGG, VMH, KEGG or MetaCyc, so a group may be only a fragment of its pathway.

- 2-Oxobutanoate + CoA + NAD+ -> CO2 + NADH + Propanoyl-CoA in the cytoplasm. 2-Oxobutanoate dehydrogenase, cytosolic, no gene assigned.
- Oxidized ferredoxin + Glycolate -> Reduced ferredoxin + Glyoxylate in the cytoplasm. Glycolate dehydrogenase, no gene assigned.
- Acetyl-CoA + Glycine -> L-2-Amino-3-oxobutanoate + CoA + H+ in the cytoplasm. Acetyl-CoA:glycine C-acetyltransferase (EC 2.3.1.37, 2.3.1.29), no gene assigned.